Pathway: Nitrogen metabolism - Streptococcus gallolyticus subsp. gallolyticus ATCC BAA-2069
KEGG pathway sgg00910
Organism: Streptococcus gallolyticus subsp. gallolyticus ATCC BAA-2069 (Prokaryotes > Bacteria > Bacilli > Streptococcus)
Derived from the reference map by orthology, which does not show that the pathway is active here.
Only part of this genome's gene assignments is listed here.
Class: Metabolism > Energy metabolism

The biological process of the nitrogen cycle is a complex interplay among different microorganisms catalyzing different reactions, where nitrogen is found in various oxidation states ranging from +5 in nitrate to -3 in ammonia. The core nitrogen cycle involves four reduction pathways and two oxidation pathways. Nitrogen fixation is the process of reducing atmospheric molecular nitrogen to ammonia, a biologically useful reduced form incorporated into amino acids and other vital compounds. The ability of fixing atmospheric nitrogen by the nitrogenase enzyme complex is present in restricted prokaryotes (diazotrophs). The other reduction pathways are assimilatory nitrate reduction and dissimilatory nitrate reduction both for conversion to ammonia, and denitrification. Denitrification is a respiration in which nitrate or nitrite is reduced as a terminal electron acceptor under low oxygen or anoxic conditions, producing gaseous nitrogen compounds (N2, NO and N2O) to the atmosphere. The two oxidation pathways are nitrification and anaerobic ammonium oxidation (anammox). Nitrification is the oxidation of ammonia (NH3) with oxygen into nitrite followed by the oxidation of nitrite into nitrate. The first step is performed by ammonia-oxidizing microorganisms (e.g., Nitrosomonas and Nitrosococcus) and the second step by nitrite-oxidizing microorganisms (e.g., Nitrobacter). Anammox is a biochemical process of oxidizing ammonium (NH4+) into dinitrogen gas (N2) using nitrite as an electron acceptor. It occurs in the anammoxosome, a membrane bound compartment inside the cytoplasm, of anammox bacteria (e.g., Planctomycetes).

Reactions:
* Ammonia => L-Glutamine. ATP + L-Glutamate + Ammonia <=> ADP + Orthophosphate + L-Glutamine (R00253, EC 6.3.1.2). Catalysed by glutamine synthetase: glnA (SGGBAA2069_c19470).
* L-Glutamate <=> Ammonia. L-Glutamate + NADP+ + H2O <=> 2-Oxoglutarate + Ammonia + NADPH + H+ (R00248, EC 1.4.1.13). Catalysed by glutamate synthase (NADPH) large chain: gltB (SGGBAA2069_c19460); glutamate synthase (NADPH) small chain: gltD (SGGBAA2069_c19450).
* L-Glutamine => L-Glutamate. 2 L-Glutamate + NADP+ <=> L-Glutamine + 2-Oxoglutarate + NADPH + H+ (R00114, EC 1.4.1.13). Catalysed by glutamate synthase (NADPH) large chain: gltB; glutamate synthase (NADPH) small chain: gltD.
